modelPP_PHO (edkerk/pcSecYeastSpecies): Reactions with no subsystem (part 30 of 129)
Organism: Komagataella phaffii GS115
18092 reactions and 849 genes.

5054. PAS chr1-4 0619 M8 GLNG Golgi N linked glycosylation III sec MPoLII complex (PAS_chr1-4_0619_GLNG_Golgi_N_linked_glycosylation_III_sec_MPoLII_complex)
   12 GDP-D-mannose + PAS_chr1-4_0619_M8_GNG_G2 => 12 GDP + PAS_chr1-4_0619_M8_GNG_G3  (Golgi)

5055. PAS chr1-4 0619 M8 GLNG Golgi N linked glycosylation II sec Mnn2pA complex (PAS_chr1-4_0619_GLNG_Golgi_N_linked_glycosylation_II_sec_Mnn2pA_complex)
   0.4 GDP-D-mannose + PAS_chr1-4_0619_M8_GNG_G3 => 0.4 GDP + PAS_chr1-4_0619_M8_GNG_G4  (Golgi)

5056. PAS_chr1-4_0619_M8_GNG_G4 Mature (PAS_chr1-4_0619_Mature)
   PAS_chr1-4_0619_M8_GNG_G4 => PAS_chr1-4_0619_M8_GNG_G4_mature  (Golgi)

5057. PAS chr1-4 0619 M8 GLNG Golgi N linked glycosylation II sec Mnn2pB complex (PAS_chr1-4_0619_GLNG_Golgi_N_linked_glycosylation_II_sec_Mnn2pB_complex)
   0.4 GDP-D-mannose + PAS_chr1-4_0619_M8_GNG_G3 => 0.4 GDP + PAS_chr1-4_0619_M8_GNG_G4  (Golgi)

5058. PAS chr1-4 0619 M8 GLNG Golgi N linked glycosylation II sec Mnn2pC complex (PAS_chr1-4_0619_GLNG_Golgi_N_linked_glycosylation_II_sec_Mnn2pC_complex)
   0.4 GDP-D-mannose + PAS_chr1-4_0619_M8_GNG_G3 => 0.4 GDP + PAS_chr1-4_0619_M8_GNG_G4  (Golgi)

5059. PAS_chr1-4_0632 folding into m (PAS_chr1-4_0632_folding_m)
   PAS_chr1-4_0632_peptide => PAS_chr1-4_0632_folding  (mitochondrion)

5060. PAS_chr1-4_0632 Misfolding (PAS_chr1-4_0632_misfold_m)
   PAS_chr1-4_0632_folding => PAS_chr1-4_0632_misfolding  (mitochondrion)

5061. PAS_chr1-4_0632 Misfolding (PAS_chr1-4_0632_degradation_misfolding_m)
   PAS_chr1-4_0632_misfolding => PAS_chr1-4_0632_subunit  (mitochondrion)

5062. PAS_chr1-4_0645 folding into n (PAS_chr1-4_0645_folding_n)
   PAS_chr1-4_0645_peptide => PAS_chr1-4_0645_folding  (nucleus)

5063. PAS_chr1-4_0645 Misfolding (PAS_chr1-4_0645_misfold_n)
   PAS_chr1-4_0645_folding => PAS_chr1-4_0645_misfolding  (nucleus)

5064. PAS_chr1-4_0645 Misfolding (PAS_chr1-4_0645_degradation_misfolding_n)
   PAS_chr1-4_0645_misfolding => PAS_chr1-4_0645_subunit  (nucleus)

5065. PAS_chr1-4_0663 folding into p (PAS_chr1-4_0663_folding_p)
   PAS_chr1-4_0663_peptide => PAS_chr1-4_0663_folding  (peroxisome)

5066. PAS_chr1-4_0663 Misfolding (PAS_chr1-4_0663_misfold_p)
   PAS_chr1-4_0663_folding => PAS_chr1-4_0663_misfolding  (peroxisome)

5067. PAS_chr1-4_0663 Misfolding (PAS_chr1-4_0663_degradation_misfolding_p)
   PAS_chr1-4_0663_misfolding => PAS_chr1-4_0663_subunit  (peroxisome)

5068. PAS chr1-4 0673 ERAD misfold sec Kar2p complex (PAS_chr1-4_0673_misfold_ERAD_sec_Kar2p_complex)
   7 ATP + 7 H2O + PAS_chr1-4_0673 => 7 ADP + 7 Phosphate + 7 H+ + PAS_chr1-4_0673_misf  (endoplasmic reticulum)

5069. PAS_chr1-4_0673_ERAD2B
   PAS_chr1-4_0673_misf => PAS_chr1-4_0673_misf_G1  (endoplasmic reticulum)

5070. PAS_chr1-4_0673_ER no real function3 (PAS_chr1-4_0673_ERAD3B)
   PAS_chr1-4_0673_misf_G1 => PAS_chr1-4_0673_misf_G2  (endoplasmic reticulum)

5071. PAS_chr1-4_0673_ER no real function4 (PAS_chr1-4_0673_ERAD4B)
   PAS_chr1-4_0673_misf_G2 => PAS_chr1-4_0673_misf_G3  (endoplasmic reticulum)

5072. PAS chr1-4 0673 GPImisfoldII (PAS_chr1-4_0673_ERAD5B)
   PAS_chr1-4_0673_misf_G3 => PAS_chr1-4_0673_misf_G4  (endoplasmic reticulum)

5073. PAS chr1-4 0673 sec Ubc6p Ubc7p Hrd1p Hrd3p Der1p complex (PAS_chr1-4_0673_ERADM_sec_Ubc6p_Ubc7p_Hrd1p_Hrd3p_Der1p_complex)
   PAS_chr1-4_0673_misf_G4 => PAS_chr1-4_0673_misf_G5  (endoplasmic reticulum)

5074. PAS_chr1-4_0673_ERADM2_sec_Ubc6p_Ubc7p_Doa10p_complex
   PAS_chr1-4_0673_misf_G4 => PAS_chr1-4_0673_misf_G5  (endoplasmic reticulum)

5075. PAS_chr1-4_0673_cycle_accumulation
   PAS_chr1-4_0673_misf => PAS_chr1-4_0673_misf2  (endoplasmic reticulum)

5076. PAS chr1-4 0673 cycle accumulation sec acc kar2p complex (PAS_chr1-4_0673_cycle_accumulation_sec_acc_Kar2p_complex)
   70 ATP + 70 H2O + PAS_chr1-4_0673_misf2 => 70 ADP + 70 Phosphate + 70 H+ + PAS_chr1-4_0673_misfolding_acc  (endoplasmic reticulum)

5077. PAS chr1-4 0673 ERAD sec Dsk2p Rad23p Uba1p complex (PAS_chr1-4_0673_ERAD7C_sec_Dsk2p_Rad23p_Uba1p_complex)
   PAS_chr1-4_0673_misf_G6 => PAS_chr1-4_0673_misfolding  (cytoplasm)

5078. PAS_chr1-4_0673_degradation_misfolding_c
   PAS_chr1-4_0673_misfolding => PAS_chr1-4_0673_subunit  (cytoplasm)

5079. r_PAS_chr1-4_0673_subunit_degradation
   315 H2O + 315 ATP + PAS_chr1-4_0673_subunit => 315 H+ + 315 Phosphate + 5 L-Glutamine + 8 L-Glutamate + 315 ADP + 4 L-Methionine + 21 L-Serine + 14 L-Alanine + 6 L-Aspartate + 12 Glycine + 8 L-Asparagine + 6 L-Arginine + 7 L-Tryptophan + 19 L-Phenylalanine + 12 L-Lysine + 14 L-Tyrosine + 10 L-Threonine + 4 L-Cysteine + 32 L-Leucine + 7 L-Histidine + 20 L-Valine + 8 L-Proline + 27 L-Isoleucine  (cytoplasm)

5080. PAS_chr1-4_0673_COPII_TransM_ERGL1B_sec_Sec12p_Sar1p_Sec23p_Sec24p_Bet1p_Bos1p_complex Pre budding complex forming for soluble proteins (PAS_chr1-4_0673_COPII_TransM_ERGL1B_sec_Sec12p_Sar1p_Sec23p_Sec24p_Bet1p_Bos1p_complex)
   H2O + GTP + PAS_chr1-4_0673 => Phosphate + H+ + GDP + PAS_chr1-4_0673_COP_coated  (endoplasmic reticulum)

5081. PAS_chr1-4_0673_COPII_TransM_ERGL1B_sec_Sec12p_Sar1p_Shl23p_Lst1p_Bet1p_Bos1p_complex Pre budding complex forming for soluble proteins (PAS_chr1-4_0673_COPII_TransM_ERGL1B_sec_Sec12p_Sar1p_Shl23p_Lst1p_Bet1p_Bos1p_complex)
   H2O + GTP + PAS_chr1-4_0673 => Phosphate + H+ + GDP + PAS_chr1-4_0673_COP_coated  (endoplasmic reticulum)

5082. PAS_chr1-4_0673 Mature (PAS_chr1-4_0673_Mature)
   PAS_chr1-4_0673 => PAS_chr1-4_0673_mature  (Golgi)

5083. PAS_chr1-4_0675 folding into m (PAS_chr1-4_0675_folding_m)
   PAS_chr1-4_0675_peptide => PAS_chr1-4_0675_folding  (mitochondrion)

5084. PAS_chr1-4_0675 Misfolding (PAS_chr1-4_0675_misfold_m)
   PAS_chr1-4_0675_folding => PAS_chr1-4_0675_misfolding  (mitochondrion)

5085. PAS_chr1-4_0675 Misfolding (PAS_chr1-4_0675_degradation_misfolding_m)
   PAS_chr1-4_0675_misfolding => PAS_chr1-4_0675_subunit  (mitochondrion)

5086. PAS_chr1-4_0685_degradation_misfolding_c
   PAS_chr1-4_0685_misfolding => PAS_chr1-4_0685_subunit  (cytoplasm)

5087. r_PAS_chr1-4_0685_subunit_degradation
   937 H2O + 937 ATP + PAS_chr1-4_0685_subunit => 937 H+ + 937 Phosphate + 10 L-Glutamine + 26 L-Glutamate + 937 ADP + 21 L-Methionine + 54 L-Serine + 53 L-Alanine + 32 L-Aspartate + 51 Glycine + 26 L-Asparagine + 29 L-Arginine + 19 L-Tryptophan + 54 L-Phenylalanine + 34 L-Lysine + 36 L-Tyrosine + 41 L-Threonine + 5 L-Cysteine + 76 L-Leucine + 11 L-Histidine + 61 L-Valine + 23 L-Proline + 60 L-Isoleucine  (cytoplasm)

5088. PAS chr1-4 0685 M8 GLNG Golgi N linked glycosylation I sec Och1p complex (PAS_chr1-4_0685_GLNG_Golgi_N_linked_glycosylation_I_sec_Och1p_complex)
   GDP-D-mannose + PAS_chr1-4_0685_M8 => GDP + PAS_chr1-4_0685_M8_GNG_G1  (Golgi)

5089. PAS chr1-4 0685 M8 GLNG Golgi N linked glycosylation II sec MPOLI complex (PAS_chr1-4_0685_GLNG_Golgi_N_linked_glycosylation_II_sec_MPOLI_complex)
   1.8 GDP-D-mannose + PAS_chr1-4_0685_M8_GNG_G1 => 1.8 GDP + PAS_chr1-4_0685_M8_GNG_G2  (Golgi)

5090. PAS chr1-4 0685 M8 GLNG Golgi N linked glycosylation III sec MPoLII complex (PAS_chr1-4_0685_GLNG_Golgi_N_linked_glycosylation_III_sec_MPoLII_complex)
   6 GDP-D-mannose + PAS_chr1-4_0685_M8_GNG_G2 => 6 GDP + PAS_chr1-4_0685_M8_GNG_G3  (Golgi)

5091. PAS chr1-4 0685 M8 GLNG Golgi N linked glycosylation II sec Mnn2pA complex (PAS_chr1-4_0685_GLNG_Golgi_N_linked_glycosylation_II_sec_Mnn2pA_complex)
   0.2 GDP-D-mannose + PAS_chr1-4_0685_M8_GNG_G3 => 0.2 GDP + PAS_chr1-4_0685_M8_GNG_G4  (Golgi)

5092. PAS_chr1-4_0685_M8_GNG_G4 Mature (PAS_chr1-4_0685_Mature)
   PAS_chr1-4_0685_M8_GNG_G4 => PAS_chr1-4_0685_M8_GNG_G4_mature  (Golgi)

5093. PAS chr1-4 0685 M8 GLNG Golgi N linked glycosylation II sec Mnn2pB complex (PAS_chr1-4_0685_GLNG_Golgi_N_linked_glycosylation_II_sec_Mnn2pB_complex)
   0.2 GDP-D-mannose + PAS_chr1-4_0685_M8_GNG_G3 => 0.2 GDP + PAS_chr1-4_0685_M8_GNG_G4  (Golgi)

5094. PAS chr1-4 0685 M8 GLNG Golgi N linked glycosylation II sec Mnn2pC complex (PAS_chr1-4_0685_GLNG_Golgi_N_linked_glycosylation_II_sec_Mnn2pC_complex)
   0.2 GDP-D-mannose + PAS_chr1-4_0685_M8_GNG_G3 => 0.2 GDP + PAS_chr1-4_0685_M8_GNG_G4  (Golgi)

5095. PAS_chr1-4_0696_degradation_misfolding_c
   PAS_chr1-4_0696_misfolding => PAS_chr1-4_0696_subunit  (cytoplasm)

5096. r_PAS_chr1-4_0696_subunit_degradation
   744 H2O + 744 ATP + PAS_chr1-4_0696_subunit => 744 H+ + 744 Phosphate + 14 L-Glutamine + 59 L-Glutamate + 744 ADP + 12 L-Methionine + 37 L-Serine + 26 L-Alanine + 37 L-Aspartate + 31 Glycine + 28 L-Asparagine + 28 L-Arginine + 7 L-Tryptophan + 30 L-Phenylalanine + 56 L-Lysine + 20 L-Tyrosine + 27 L-Threonine + 9 L-Cysteine + 53 L-Leucine + 15 L-Histidine + 37 L-Valine + 25 L-Proline + 23 L-Isoleucine  (cytoplasm)

5097. PAS chr1-4 0696 M8 GLNG Golgi N linked glycosylation I sec Och1p complex (PAS_chr1-4_0696_GLNG_Golgi_N_linked_glycosylation_I_sec_Och1p_complex)
   GDP-D-mannose + PAS_chr1-4_0696_M8 => GDP + PAS_chr1-4_0696_M8_GNG_G1  (Golgi)

5098. PAS chr1-4 0696 M8 GLNG Golgi N linked glycosylation II sec MPOLI complex (PAS_chr1-4_0696_GLNG_Golgi_N_linked_glycosylation_II_sec_MPOLI_complex)
   1.8 GDP-D-mannose + PAS_chr1-4_0696_M8_GNG_G1 => 1.8 GDP + PAS_chr1-4_0696_M8_GNG_G2  (Golgi)

5099. PAS chr1-4 0696 M8 GLNG Golgi N linked glycosylation III sec MPoLII complex (PAS_chr1-4_0696_GLNG_Golgi_N_linked_glycosylation_III_sec_MPoLII_complex)
   6 GDP-D-mannose + PAS_chr1-4_0696_M8_GNG_G2 => 6 GDP + PAS_chr1-4_0696_M8_GNG_G3  (Golgi)

5100. PAS chr1-4 0696 M8 GLNG Golgi N linked glycosylation II sec Mnn2pA complex (PAS_chr1-4_0696_GLNG_Golgi_N_linked_glycosylation_II_sec_Mnn2pA_complex)
   0.2 GDP-D-mannose + PAS_chr1-4_0696_M8_GNG_G3 => 0.2 GDP + PAS_chr1-4_0696_M8_GNG_G4  (Golgi)

5101. PAS_chr1-4_0696_M8_GNG_G4 Mature (PAS_chr1-4_0696_Mature)
   PAS_chr1-4_0696_M8_GNG_G4 => PAS_chr1-4_0696_M8_GNG_G4_mature  (Golgi)

5102. PAS chr1-4 0696 M8 GLNG Golgi N linked glycosylation II sec Mnn2pB complex (PAS_chr1-4_0696_GLNG_Golgi_N_linked_glycosylation_II_sec_Mnn2pB_complex)
   0.2 GDP-D-mannose + PAS_chr1-4_0696_M8_GNG_G3 => 0.2 GDP + PAS_chr1-4_0696_M8_GNG_G4  (Golgi)

5103. PAS chr1-4 0696 M8 GLNG Golgi N linked glycosylation II sec Mnn2pC complex (PAS_chr1-4_0696_GLNG_Golgi_N_linked_glycosylation_II_sec_Mnn2pC_complex)
   0.2 GDP-D-mannose + PAS_chr1-4_0696_M8_GNG_G3 => 0.2 GDP + PAS_chr1-4_0696_M8_GNG_G4  (Golgi)

5104. PAS_chr1-4_0703 folding into n (PAS_chr1-4_0703_folding_n)
   PAS_chr1-4_0703_peptide => PAS_chr1-4_0703_folding  (nucleus)

5105. PAS_chr1-4_0703 Misfolding (PAS_chr1-4_0703_misfold_n)
   PAS_chr1-4_0703_folding => PAS_chr1-4_0703_misfolding  (nucleus)

5106. PAS_chr1-4_0703 Misfolding (PAS_chr1-4_0703_degradation_misfolding_n)
   PAS_chr1-4_0703_misfolding => PAS_chr1-4_0703_subunit  (nucleus)

5107. PAS_chr2-1_0049_degradation_misfolding_c
   PAS_chr2-1_0049_misfolding => PAS_chr2-1_0049_subunit  (cytoplasm)

5108. r_PAS_chr2-1_0049_subunit_degradation
   760 H2O + 760 ATP + PAS_chr2-1_0049_subunit => 760 H+ + 760 Phosphate + 13 L-Glutamine + 24 L-Glutamate + 760 ADP + 13 L-Methionine + 55 L-Serine + 40 L-Alanine + 19 L-Aspartate + 38 Glycine + 22 L-Asparagine + 16 L-Arginine + 13 L-Tryptophan + 43 L-Phenylalanine + 30 L-Lysine + 31 L-Tyrosine + 31 L-Threonine + 14 L-Cysteine + 60 L-Leucine + 7 L-Histidine + 39 L-Valine + 26 L-Proline + 52 L-Isoleucine  (cytoplasm)

5109. PAS chr2-1 0049 M8 GLNG Golgi N linked glycosylation I sec Och1p complex (PAS_chr2-1_0049_GLNG_Golgi_N_linked_glycosylation_I_sec_Och1p_complex)
   GDP-D-mannose + PAS_chr2-1_0049_M8 => GDP + PAS_chr2-1_0049_M8_GNG_G1  (Golgi)

5110. PAS chr2-1 0049 M8 GLNG Golgi N linked glycosylation II sec MPOLI complex (PAS_chr2-1_0049_GLNG_Golgi_N_linked_glycosylation_II_sec_MPOLI_complex)
   1.8 GDP-D-mannose + PAS_chr2-1_0049_M8_GNG_G1 => 1.8 GDP + PAS_chr2-1_0049_M8_GNG_G2  (Golgi)

5111. PAS chr2-1 0049 M8 GLNG Golgi N linked glycosylation III sec MPoLII complex (PAS_chr2-1_0049_GLNG_Golgi_N_linked_glycosylation_III_sec_MPoLII_complex)
   6 GDP-D-mannose + PAS_chr2-1_0049_M8_GNG_G2 => 6 GDP + PAS_chr2-1_0049_M8_GNG_G3  (Golgi)

5112. PAS chr2-1 0049 M8 GLNG Golgi N linked glycosylation II sec Mnn2pA complex (PAS_chr2-1_0049_GLNG_Golgi_N_linked_glycosylation_II_sec_Mnn2pA_complex)
   0.2 GDP-D-mannose + PAS_chr2-1_0049_M8_GNG_G3 => 0.2 GDP + PAS_chr2-1_0049_M8_GNG_G4  (Golgi)

5113. PAS_chr2-1_0049_M8_GNG_G4 Mature (PAS_chr2-1_0049_Mature)
   PAS_chr2-1_0049_M8_GNG_G4 => PAS_chr2-1_0049_M8_GNG_G4_mature  (Golgi)

5114. PAS chr2-1 0049 M8 GLNG Golgi N linked glycosylation II sec Mnn2pB complex (PAS_chr2-1_0049_GLNG_Golgi_N_linked_glycosylation_II_sec_Mnn2pB_complex)
   0.2 GDP-D-mannose + PAS_chr2-1_0049_M8_GNG_G3 => 0.2 GDP + PAS_chr2-1_0049_M8_GNG_G4  (Golgi)

5115. PAS chr2-1 0049 M8 GLNG Golgi N linked glycosylation II sec Mnn2pC complex (PAS_chr2-1_0049_GLNG_Golgi_N_linked_glycosylation_II_sec_Mnn2pC_complex)
   0.2 GDP-D-mannose + PAS_chr2-1_0049_M8_GNG_G3 => 0.2 GDP + PAS_chr2-1_0049_M8_GNG_G4  (Golgi)

5116. PAS_chr2-1_0055_degradation_misfolding_c
   PAS_chr2-1_0055_misfolding => PAS_chr2-1_0055_subunit  (cytoplasm)

5117. r_PAS_chr2-1_0055_subunit_degradation
   893 H2O + 893 ATP + PAS_chr2-1_0055_subunit => 893 H+ + 893 Phosphate + 17 L-Glutamine + 30 L-Glutamate + 893 ADP + 23 L-Methionine + 62 L-Serine + 66 L-Alanine + 20 L-Aspartate + 54 Glycine + 22 L-Asparagine + 20 L-Arginine + 15 L-Tryptophan + 43 L-Phenylalanine + 22 L-Lysine + 24 L-Tyrosine + 53 L-Threonine + 10 L-Cysteine + 74 L-Leucine + 12 L-Histidine + 50 L-Valine + 22 L-Proline + 49 L-Isoleucine  (cytoplasm)

5118. PAS chr2-1 0055 OG M1 GLOG Golgi O linked manosylation I sec KTR complex (PAS_chr2-1_0055_GLOG_Golgi_O_linked_manosylation_I_sec_KTR_complex)
   2 GDP-D-mannose + PAS_chr2-1_0055_OG_M1 => 2 GDP + PAS_chr2-1_0055_OG_M1_GOG_G1  (Golgi)

5119. PAS_chr2-1_0055_OG_M1_GOG_G1 Mature (PAS_chr2-1_0055_Mature)
   PAS_chr2-1_0055_OG_M1_GOG_G1 => PAS_chr2-1_0055_OG_M1_GOG_G1_mature  (Golgi)

5120. PAS_chr2-1_0057_degradation_misfolding_c
   PAS_chr2-1_0057_misfolding => PAS_chr2-1_0057_subunit  (cytoplasm)

5121. r_PAS_chr2-1_0057_subunit_degradation
   1956 H2O + 1956 ATP + PAS_chr2-1_0057_subunit => 1956 H+ + 1956 Phosphate + 50 L-Glutamine + 98 L-Glutamate + 1956 ADP + 40 L-Methionine + 120 L-Serine + 87 L-Alanine + 92 L-Aspartate + 84 Glycine + 80 L-Asparagine + 82 L-Arginine + 19 L-Tryptophan + 72 L-Phenylalanine + 98 L-Lysine + 59 L-Tyrosine + 83 L-Threonine + 23 L-Cysteine + 141 L-Leucine + 25 L-Histidine + 85 L-Valine + 57 L-Proline + 111 L-Isoleucine  (cytoplasm)

5122. PAS chr2-1 0057 M8 GLNG Golgi N linked glycosylation I sec Och1p complex (PAS_chr2-1_0057_GLNG_Golgi_N_linked_glycosylation_I_sec_Och1p_complex)
   2 GDP-D-mannose + PAS_chr2-1_0057_M8 => 2 GDP + PAS_chr2-1_0057_M8_GNG_G1  (Golgi)

5123. PAS chr2-1 0057 M8 GLNG Golgi N linked glycosylation II sec MPOLI complex (PAS_chr2-1_0057_GLNG_Golgi_N_linked_glycosylation_II_sec_MPOLI_complex)
   3.6 GDP-D-mannose + PAS_chr2-1_0057_M8_GNG_G1 => 3.6 GDP + PAS_chr2-1_0057_M8_GNG_G2  (Golgi)

5124. PAS chr2-1 0057 M8 GLNG Golgi N linked glycosylation III sec MPoLII complex (PAS_chr2-1_0057_GLNG_Golgi_N_linked_glycosylation_III_sec_MPoLII_complex)
   12 GDP-D-mannose + PAS_chr2-1_0057_M8_GNG_G2 => 12 GDP + PAS_chr2-1_0057_M8_GNG_G3  (Golgi)

5125. PAS chr2-1 0057 M8 GLNG Golgi N linked glycosylation II sec Mnn2pA complex (PAS_chr2-1_0057_GLNG_Golgi_N_linked_glycosylation_II_sec_Mnn2pA_complex)
   0.4 GDP-D-mannose + PAS_chr2-1_0057_M8_GNG_G3 => 0.4 GDP + PAS_chr2-1_0057_M8_GNG_G4  (Golgi)

5126. PAS_chr2-1_0057_M8_GNG_G4 Mature (PAS_chr2-1_0057_Mature)
   PAS_chr2-1_0057_M8_GNG_G4 => PAS_chr2-1_0057_M8_GNG_G4_mature  (Golgi)

5127. PAS chr2-1 0057 M8 GLNG Golgi N linked glycosylation II sec Mnn2pB complex (PAS_chr2-1_0057_GLNG_Golgi_N_linked_glycosylation_II_sec_Mnn2pB_complex)
   0.4 GDP-D-mannose + PAS_chr2-1_0057_M8_GNG_G3 => 0.4 GDP + PAS_chr2-1_0057_M8_GNG_G4  (Golgi)

5128. PAS chr2-1 0057 M8 GLNG Golgi N linked glycosylation II sec Mnn2pC complex (PAS_chr2-1_0057_GLNG_Golgi_N_linked_glycosylation_II_sec_Mnn2pC_complex)
   0.4 GDP-D-mannose + PAS_chr2-1_0057_M8_GNG_G3 => 0.4 GDP + PAS_chr2-1_0057_M8_GNG_G4  (Golgi)

5129. PAS_chr2-1_0065_degradation_misfolding_c
   PAS_chr2-1_0065_misfolding => PAS_chr2-1_0065_subunit  (cytoplasm)

5130. r_PAS_chr2-1_0065_subunit_degradation
   1517 H2O + 1517 ATP + PAS_chr2-1_0065_subunit => 1517 H+ + 1517 Phosphate + 38 L-Glutamine + 53 L-Glutamate + 1517 ADP + 27 L-Methionine + 108 L-Serine + 69 L-Alanine + 78 L-Aspartate + 62 Glycine + 57 L-Asparagine + 66 L-Arginine + 20 L-Tryptophan + 55 L-Phenylalanine + 57 L-Lysine + 47 L-Tyrosine + 71 L-Threonine + 21 L-Cysteine + 99 L-Leucine + 27 L-Histidine + 79 L-Valine + 55 L-Proline + 79 L-Isoleucine  (cytoplasm)

5131. PAS chr2-1 0065 M8 GLNG Golgi N linked glycosylation I sec Och1p complex (PAS_chr2-1_0065_GLNG_Golgi_N_linked_glycosylation_I_sec_Och1p_complex)
   GDP-D-mannose + PAS_chr2-1_0065_M8 => GDP + PAS_chr2-1_0065_M8_GNG_G1  (Golgi)

5132. PAS chr2-1 0065 M8 GLNG Golgi N linked glycosylation II sec MPOLI complex (PAS_chr2-1_0065_GLNG_Golgi_N_linked_glycosylation_II_sec_MPOLI_complex)
   1.8 GDP-D-mannose + PAS_chr2-1_0065_M8_GNG_G1 => 1.8 GDP + PAS_chr2-1_0065_M8_GNG_G2  (Golgi)

5133. PAS chr2-1 0065 M8 GLNG Golgi N linked glycosylation III sec MPoLII complex (PAS_chr2-1_0065_GLNG_Golgi_N_linked_glycosylation_III_sec_MPoLII_complex)
   6 GDP-D-mannose + PAS_chr2-1_0065_M8_GNG_G2 => 6 GDP + PAS_chr2-1_0065_M8_GNG_G3  (Golgi)

5134. PAS chr2-1 0065 M8 GLNG Golgi N linked glycosylation II sec Mnn2pA complex (PAS_chr2-1_0065_GLNG_Golgi_N_linked_glycosylation_II_sec_Mnn2pA_complex)
   0.2 GDP-D-mannose + PAS_chr2-1_0065_M8_GNG_G3 => 0.2 GDP + PAS_chr2-1_0065_M8_GNG_G4  (Golgi)

5135. PAS_chr2-1_0065_M8_GNG_G4 Mature (PAS_chr2-1_0065_Mature)
   PAS_chr2-1_0065_M8_GNG_G4 => PAS_chr2-1_0065_M8_GNG_G4_mature  (Golgi)

5136. PAS chr2-1 0065 M8 GLNG Golgi N linked glycosylation II sec Mnn2pB complex (PAS_chr2-1_0065_GLNG_Golgi_N_linked_glycosylation_II_sec_Mnn2pB_complex)
   0.2 GDP-D-mannose + PAS_chr2-1_0065_M8_GNG_G3 => 0.2 GDP + PAS_chr2-1_0065_M8_GNG_G4  (Golgi)

5137. PAS chr2-1 0065 M8 GLNG Golgi N linked glycosylation II sec Mnn2pC complex (PAS_chr2-1_0065_GLNG_Golgi_N_linked_glycosylation_II_sec_Mnn2pC_complex)
   0.2 GDP-D-mannose + PAS_chr2-1_0065_M8_GNG_G3 => 0.2 GDP + PAS_chr2-1_0065_M8_GNG_G4  (Golgi)

5138. PAS chr2-1 0072 ERAD misfold sec Kar2p complex (PAS_chr2-1_0072_misfold_ERAD_sec_Kar2p_complex)
   12 ATP + 12 H2O + PAS_chr2-1_0072 => 12 ADP + 12 Phosphate + 12 H+ + PAS_chr2-1_0072_misf  (endoplasmic reticulum)

5139. PAS_chr2-1_0072_ERAD2B
   PAS_chr2-1_0072_misf => PAS_chr2-1_0072_misf_G1  (endoplasmic reticulum)

5140. PAS_chr2-1_0072_ER no real function3 (PAS_chr2-1_0072_ERAD3B)
   PAS_chr2-1_0072_misf_G1 => PAS_chr2-1_0072_misf_G2  (endoplasmic reticulum)

5141. PAS_chr2-1_0072_ER no real function4 (PAS_chr2-1_0072_ERAD4B)
   PAS_chr2-1_0072_misf_G2 => PAS_chr2-1_0072_misf_G3  (endoplasmic reticulum)

5142. PAS chr2-1 0072 GPImisfoldII (PAS_chr2-1_0072_ERAD5B)
   PAS_chr2-1_0072_misf_G3 => PAS_chr2-1_0072_misf_G4  (endoplasmic reticulum)

5143. PAS chr2-1 0072 sec Ubc6p Ubc7p Hrd1p Hrd3p Der1p complex (PAS_chr2-1_0072_ERADM_sec_Ubc6p_Ubc7p_Hrd1p_Hrd3p_Der1p_complex)
   PAS_chr2-1_0072_misf_G4 => PAS_chr2-1_0072_misf_G5  (endoplasmic reticulum)

5144. PAS_chr2-1_0072_ERADM2_sec_Ubc6p_Ubc7p_Doa10p_complex
   PAS_chr2-1_0072_misf_G4 => PAS_chr2-1_0072_misf_G5  (endoplasmic reticulum)

5145. PAS_chr2-1_0072_cycle_accumulation
   PAS_chr2-1_0072_misf => PAS_chr2-1_0072_misf2  (endoplasmic reticulum)

5146. PAS chr2-1 0072 cycle accumulation sec acc kar2p complex (PAS_chr2-1_0072_cycle_accumulation_sec_acc_Kar2p_complex)
   120 ATP + 120 H2O + PAS_chr2-1_0072_misf2 => 120 ADP + 120 Phosphate + 120 H+ + PAS_chr2-1_0072_misfolding_acc  (endoplasmic reticulum)

5147. PAS chr2-1 0072 ERAD sec Dsk2p Rad23p Uba1p complex (PAS_chr2-1_0072_ERAD7C_sec_Dsk2p_Rad23p_Uba1p_complex)
   PAS_chr2-1_0072_misf_G6 => PAS_chr2-1_0072_misfolding  (cytoplasm)

5148. PAS_chr2-1_0072_degradation_misfolding_c
   PAS_chr2-1_0072_misfolding => PAS_chr2-1_0072_subunit  (cytoplasm)

5149. r_PAS_chr2-1_0072_subunit_degradation
   643 H2O + 643 ATP + PAS_chr2-1_0072_subunit => 643 H+ + 643 Phosphate + 18 L-Glutamine + 18 L-Glutamate + 643 ADP + 12 L-Methionine + 25 L-Serine + 48 L-Alanine + 28 L-Aspartate + 36 Glycine + 23 L-Asparagine + 20 L-Arginine + 15 L-Tryptophan + 23 L-Phenylalanine + 38 L-Lysine + 20 L-Tyrosine + 27 L-Threonine + 2 L-Cysteine + 43 L-Leucine + 23 L-Histidine + 31 L-Valine + 17 L-Proline + 29 L-Isoleucine  (cytoplasm)

5150. PAS_chr2-1_0072_COPII_TransM_ERGL1B_sec_Sec12p_Sar1p_Sec23p_Sec24p_Bet1p_Bos1p_complex Pre budding complex forming for soluble proteins (PAS_chr2-1_0072_COPII_TransM_ERGL1B_sec_Sec12p_Sar1p_Sec23p_Sec24p_Bet1p_Bos1p_complex)
   H2O + GTP + PAS_chr2-1_0072 => Phosphate + H+ + GDP + PAS_chr2-1_0072_COP_coated  (endoplasmic reticulum)

5151. PAS_chr2-1_0072_COPII_TransM_ERGL1B_sec_Sec12p_Sar1p_Shl23p_Lst1p_Bet1p_Bos1p_complex Pre budding complex forming for soluble proteins (PAS_chr2-1_0072_COPII_TransM_ERGL1B_sec_Sec12p_Sar1p_Shl23p_Lst1p_Bet1p_Bos1p_complex)
   H2O + GTP + PAS_chr2-1_0072 => Phosphate + H+ + GDP + PAS_chr2-1_0072_COP_coated  (endoplasmic reticulum)

5152. PAS_chr2-1_0072 Mature (PAS_chr2-1_0072_Mature)
   PAS_chr2-1_0072 => PAS_chr2-1_0072_mature  (Golgi)

5153. PAS_chr2-1_0089 folding into m (PAS_chr2-1_0089_folding_m)
   PAS_chr2-1_0089_peptide => PAS_chr2-1_0089_folding  (mitochondrion)

5154. PAS_chr2-1_0089 Misfolding (PAS_chr2-1_0089_misfold_m)
   PAS_chr2-1_0089_folding => PAS_chr2-1_0089_misfolding  (mitochondrion)

5155. PAS_chr2-1_0089 Misfolding (PAS_chr2-1_0089_degradation_misfolding_m)
   PAS_chr2-1_0089_misfolding => PAS_chr2-1_0089_subunit  (mitochondrion)

5156. PAS_chr2-1_0090 folding into m (PAS_chr2-1_0090_folding_m)
   PAS_chr2-1_0090_peptide => PAS_chr2-1_0090_folding  (mitochondrion)

5157. PAS_chr2-1_0090 Misfolding (PAS_chr2-1_0090_misfold_m)
   PAS_chr2-1_0090_folding => PAS_chr2-1_0090_misfolding  (mitochondrion)

5158. PAS_chr2-1_0090 Misfolding (PAS_chr2-1_0090_degradation_misfolding_m)
   PAS_chr2-1_0090_misfolding => PAS_chr2-1_0090_subunit  (mitochondrion)

5159. PAS_chr2-1_0100 folding into n (PAS_chr2-1_0100_folding_n)
   PAS_chr2-1_0100_peptide => PAS_chr2-1_0100_folding  (nucleus)

5160. PAS_chr2-1_0100 Misfolding (PAS_chr2-1_0100_misfold_n)
   PAS_chr2-1_0100_folding => PAS_chr2-1_0100_misfolding  (nucleus)

5161. PAS_chr2-1_0100 Misfolding (PAS_chr2-1_0100_degradation_misfolding_n)
   PAS_chr2-1_0100_misfolding => PAS_chr2-1_0100_subunit  (nucleus)

5162. PAS_chr2-1_0103_DSB_PDI_BIP_NEFS_complex Formation of folding complex with Kar2ATP and disulfide bond formation (PAS_chr2-1_0103_DSB_sec_BIP_NEFS_complex)
   11.7 ATP + 11.7 H2O + PAS_chr2-1_0103 => 11.7 ADP + 11.7 Phosphate + 11.7 H+ + PAS_chr2-1_0103_Kar2ATPcplx  (endoplasmic reticulum)

5163. PAS_chr2-1_0103_degradation_misfolding_c
   PAS_chr2-1_0103_misfolding => PAS_chr2-1_0103_subunit  (cytoplasm)

5164. r_PAS_chr2-1_0103_subunit_degradation
   579 H2O + 579 ATP + PAS_chr2-1_0103_subunit => 579 H+ + 579 Phosphate + 16 L-Glutamine + 33 L-Glutamate + 579 ADP + 5 L-Methionine + 32 L-Serine + 27 L-Alanine + 34 L-Aspartate + 32 Glycine + 25 L-Asparagine + 20 L-Arginine + 5 L-Tryptophan + 23 L-Phenylalanine + 13 L-Lysine + 28 L-Tyrosine + 28 L-Threonine + 8 L-Cysteine + 50 L-Leucine + 7 L-Histidine + 25 L-Valine + 20 L-Proline + 16 L-Isoleucine  (cytoplasm)

5165. PAS chr2-1 0103 DSB M8 GLNG Golgi N linked glycosylation I sec Och1p complex (PAS_chr2-1_0103_GLNG_Golgi_N_linked_glycosylation_I_sec_Och1p_complex)
   GDP-D-mannose + PAS_chr2-1_0103_DSB_M8 => GDP + PAS_chr2-1_0103_DSB_M8_GNG_G1  (Golgi)

5166. PAS chr2-1 0103 DSB M8 GLNG Golgi N linked glycosylation II sec MPOLI complex (PAS_chr2-1_0103_GLNG_Golgi_N_linked_glycosylation_II_sec_MPOLI_complex)
   1.8 GDP-D-mannose + PAS_chr2-1_0103_DSB_M8_GNG_G1 => 1.8 GDP + PAS_chr2-1_0103_DSB_M8_GNG_G2  (Golgi)

5167. PAS chr2-1 0103 DSB M8 GLNG Golgi N linked glycosylation III sec MPoLII complex (PAS_chr2-1_0103_GLNG_Golgi_N_linked_glycosylation_III_sec_MPoLII_complex)
   6 GDP-D-mannose + PAS_chr2-1_0103_DSB_M8_GNG_G2 => 6 GDP + PAS_chr2-1_0103_DSB_M8_GNG_G3  (Golgi)

5168. PAS chr2-1 0103 DSB M8 GLNG Golgi N linked glycosylation II sec Mnn2pA complex (PAS_chr2-1_0103_GLNG_Golgi_N_linked_glycosylation_II_sec_Mnn2pA_complex)
   0.2 GDP-D-mannose + PAS_chr2-1_0103_DSB_M8_GNG_G3 => 0.2 GDP + PAS_chr2-1_0103_DSB_M8_GNG_G4  (Golgi)

5169. PAS_chr2-1_0103_DSB_M8_GNG_G4 Mature (PAS_chr2-1_0103_Mature)
   PAS_chr2-1_0103_DSB_M8_GNG_G4 => PAS_chr2-1_0103_DSB_M8_GNG_G4_mature  (Golgi)

5170. PAS chr2-1 0103 DSB M8 GLNG Golgi N linked glycosylation II sec Mnn2pB complex (PAS_chr2-1_0103_GLNG_Golgi_N_linked_glycosylation_II_sec_Mnn2pB_complex)
   0.2 GDP-D-mannose + PAS_chr2-1_0103_DSB_M8_GNG_G3 => 0.2 GDP + PAS_chr2-1_0103_DSB_M8_GNG_G4  (Golgi)

5171. PAS chr2-1 0103 DSB M8 GLNG Golgi N linked glycosylation II sec Mnn2pC complex (PAS_chr2-1_0103_GLNG_Golgi_N_linked_glycosylation_II_sec_Mnn2pC_complex)
   0.2 GDP-D-mannose + PAS_chr2-1_0103_DSB_M8_GNG_G3 => 0.2 GDP + PAS_chr2-1_0103_DSB_M8_GNG_G4  (Golgi)

5172. PAS_chr2-1_0111 folding into m (PAS_chr2-1_0111_folding_m)
   PAS_chr2-1_0111_peptide => PAS_chr2-1_0111_folding  (mitochondrion)

5173. PAS_chr2-1_0111 Misfolding (PAS_chr2-1_0111_misfold_m)
   PAS_chr2-1_0111_folding => PAS_chr2-1_0111_misfolding  (mitochondrion)

5174. PAS_chr2-1_0111 Misfolding (PAS_chr2-1_0111_degradation_misfolding_m)
   PAS_chr2-1_0111_misfolding => PAS_chr2-1_0111_subunit  (mitochondrion)

5175. PAS_chr2-1_0120 folding into m (PAS_chr2-1_0120_folding_m)
   PAS_chr2-1_0120_peptide => PAS_chr2-1_0120_folding  (mitochondrion)

5176. PAS_chr2-1_0120 Misfolding (PAS_chr2-1_0120_misfold_m)
   PAS_chr2-1_0120_folding => PAS_chr2-1_0120_misfolding  (mitochondrion)

5177. PAS_chr2-1_0120 Misfolding (PAS_chr2-1_0120_degradation_misfolding_m)
   PAS_chr2-1_0120_misfolding => PAS_chr2-1_0120_subunit  (mitochondrion)

5178. PAS_chr2-1_0123 folding into m (PAS_chr2-1_0123_folding_m)
   PAS_chr2-1_0123_peptide => PAS_chr2-1_0123_folding  (mitochondrion)

5179. PAS_chr2-1_0123 Misfolding (PAS_chr2-1_0123_misfold_m)
   PAS_chr2-1_0123_folding => PAS_chr2-1_0123_misfolding  (mitochondrion)

5180. PAS_chr2-1_0123 Misfolding (PAS_chr2-1_0123_degradation_misfolding_m)
   PAS_chr2-1_0123_misfolding => PAS_chr2-1_0123_subunit  (mitochondrion)

5181. PAS_chr2-1_0125 folding into n (PAS_chr2-1_0125_folding_n)
   PAS_chr2-1_0125_peptide => PAS_chr2-1_0125_folding  (nucleus)

5182. PAS_chr2-1_0125 Misfolding (PAS_chr2-1_0125_misfold_n)
   PAS_chr2-1_0125_folding => PAS_chr2-1_0125_misfolding  (nucleus)

5183. PAS_chr2-1_0125 Misfolding (PAS_chr2-1_0125_degradation_misfolding_n)
   PAS_chr2-1_0125_misfolding => PAS_chr2-1_0125_subunit  (nucleus)

5184. PAS_chr2-1_0129_degradation_misfolding_c
   PAS_chr2-1_0129_misfolding => PAS_chr2-1_0129_subunit  (cytoplasm)

5185. r_PAS_chr2-1_0129_subunit_degradation
   761 H2O + 761 ATP + PAS_chr2-1_0129_subunit => 761 H+ + 761 Phosphate + 11 L-Glutamine + 22 L-Glutamate + 761 ADP + 17 L-Methionine + 43 L-Serine + 55 L-Alanine + 18 L-Aspartate + 46 Glycine + 29 L-Asparagine + 23 L-Arginine + 14 L-Tryptophan + 41 L-Phenylalanine + 24 L-Lysine + 25 L-Tyrosine + 30 L-Threonine + 9 L-Cysteine + 57 L-Leucine + 8 L-Histidine + 39 L-Valine + 25 L-Proline + 51 L-Isoleucine  (cytoplasm)

5186. PAS chr2-1 0129 OG M1 GLOG Golgi O linked manosylation I sec KTR complex (PAS_chr2-1_0129_GLOG_Golgi_O_linked_manosylation_I_sec_KTR_complex)
   2 GDP-D-mannose + PAS_chr2-1_0129_OG_M1 => 2 GDP + PAS_chr2-1_0129_OG_M1_GOG_G1  (Golgi)

5187. PAS_chr2-1_0129_OG_M1_GOG_G1 Mature (PAS_chr2-1_0129_Mature)
   PAS_chr2-1_0129_OG_M1_GOG_G1 => PAS_chr2-1_0129_OG_M1_GOG_G1_mature  (Golgi)

5188. PAS_chr2-1_0140_degradation_misfolding_c
   PAS_chr2-1_0140_misfolding => PAS_chr2-1_0140_subunit  (cytoplasm)

5189. r_PAS_chr2-1_0140_subunit_degradation
   841 H2O + 841 ATP + PAS_chr2-1_0140_subunit => 841 H+ + 841 Phosphate + 19 L-Glutamine + 56 L-Glutamate + 841 ADP + 8 L-Methionine + 33 L-Serine + 51 L-Alanine + 59 L-Aspartate + 55 Glycine + 26 L-Asparagine + 26 L-Arginine + 21 L-Phenylalanine + 53 L-Lysine + 21 L-Tyrosine + 46 L-Threonine + L-Cysteine + 56 L-Leucine + 6 L-Histidine + 49 L-Valine + 22 L-Proline + 40 L-Isoleucine  (cytoplasm)

5190. PAS chr2-1 0140 OG M1 GLOG Golgi O linked manosylation I sec KTR complex (PAS_chr2-1_0140_GLOG_Golgi_O_linked_manosylation_I_sec_KTR_complex)
   2 GDP-D-mannose + PAS_chr2-1_0140_OG_M1 => 2 GDP + PAS_chr2-1_0140_OG_M1_GOG_G1  (Golgi)

5191. PAS_chr2-1_0140_OG_M1_GOG_G1 Mature (PAS_chr2-1_0140_Mature)
   PAS_chr2-1_0140_OG_M1_GOG_G1 => PAS_chr2-1_0140_OG_M1_GOG_G1_mature  (Golgi)

5192. PAS_chr2-1_0146 folding into p (PAS_chr2-1_0146_folding_p)
   PAS_chr2-1_0146_peptide => PAS_chr2-1_0146_folding  (peroxisome)

5193. PAS_chr2-1_0146 Misfolding (PAS_chr2-1_0146_misfold_p)
   PAS_chr2-1_0146_folding => PAS_chr2-1_0146_misfolding  (peroxisome)

5194. PAS_chr2-1_0146 Misfolding (PAS_chr2-1_0146_degradation_misfolding_p)
   PAS_chr2-1_0146_misfolding => PAS_chr2-1_0146_subunit  (peroxisome)

5195. PAS_chr2-1_0163 folding into n (PAS_chr2-1_0163_folding_n)
   PAS_chr2-1_0163_peptide => PAS_chr2-1_0163_folding  (nucleus)

5196. PAS_chr2-1_0163 Misfolding (PAS_chr2-1_0163_misfold_n)
   PAS_chr2-1_0163_folding => PAS_chr2-1_0163_misfolding  (nucleus)

5197. PAS_chr2-1_0163 Misfolding (PAS_chr2-1_0163_degradation_misfolding_n)
   PAS_chr2-1_0163_misfolding => PAS_chr2-1_0163_subunit  (nucleus)

5198. PAS_chr2-1_0166 folding into m (PAS_chr2-1_0166_folding_m)
   PAS_chr2-1_0166_peptide => PAS_chr2-1_0166_folding  (mitochondrion)

5199. PAS_chr2-1_0166 Misfolding (PAS_chr2-1_0166_misfold_m)
   PAS_chr2-1_0166_folding => PAS_chr2-1_0166_misfolding  (mitochondrion)

5200. PAS_chr2-1_0166 Misfolding (PAS_chr2-1_0166_degradation_misfolding_m)
   PAS_chr2-1_0166_misfolding => PAS_chr2-1_0166_subunit  (mitochondrion)

5201. PAS_chr2-1_0168 folding into m (PAS_chr2-1_0168_folding_m)
   PAS_chr2-1_0168_peptide => PAS_chr2-1_0168_folding  (mitochondrion)

5202. PAS_chr2-1_0168 Misfolding (PAS_chr2-1_0168_misfold_m)
   PAS_chr2-1_0168_folding => PAS_chr2-1_0168_misfolding  (mitochondrion)

5203. PAS_chr2-1_0168 Misfolding (PAS_chr2-1_0168_degradation_misfolding_m)
   PAS_chr2-1_0168_misfolding => PAS_chr2-1_0168_subunit  (mitochondrion)

5204. PAS_chr2-1_0197 folding into m (PAS_chr2-1_0197_folding_m)
   PAS_chr2-1_0197_peptide => PAS_chr2-1_0197_folding  (mitochondrion)

5205. PAS_chr2-1_0197 Misfolding (PAS_chr2-1_0197_misfold_m)
   PAS_chr2-1_0197_folding => PAS_chr2-1_0197_misfolding  (mitochondrion)

5206. PAS_chr2-1_0197 Misfolding (PAS_chr2-1_0197_degradation_misfolding_m)
   PAS_chr2-1_0197_misfolding => PAS_chr2-1_0197_subunit  (mitochondrion)

5207. PAS chr2-1 0199 ERAD misfold sec Kar2p complex (PAS_chr2-1_0199_misfold_ERAD_sec_Kar2p_complex)
   8 ATP + 8 H2O + PAS_chr2-1_0199 => 8 ADP + 8 Phosphate + 8 H+ + PAS_chr2-1_0199_misf  (endoplasmic reticulum)

5208. PAS_chr2-1_0199_ERAD2B
   PAS_chr2-1_0199_misf => PAS_chr2-1_0199_misf_G1  (endoplasmic reticulum)

5209. PAS_chr2-1_0199_ER no real function3 (PAS_chr2-1_0199_ERAD3B)
   PAS_chr2-1_0199_misf_G1 => PAS_chr2-1_0199_misf_G2  (endoplasmic reticulum)

5210. PAS_chr2-1_0199_ER no real function4 (PAS_chr2-1_0199_ERAD4B)
   PAS_chr2-1_0199_misf_G2 => PAS_chr2-1_0199_misf_G3  (endoplasmic reticulum)

5211. PAS chr2-1 0199 GPImisfoldII (PAS_chr2-1_0199_ERAD5B)
   PAS_chr2-1_0199_misf_G3 => PAS_chr2-1_0199_misf_G4  (endoplasmic reticulum)

5212. PAS chr2-1 0199 sec Ubc6p Ubc7p Hrd1p Hrd3p Der1p complex (PAS_chr2-1_0199_ERADM_sec_Ubc6p_Ubc7p_Hrd1p_Hrd3p_Der1p_complex)
   PAS_chr2-1_0199_misf_G4 => PAS_chr2-1_0199_misf_G5  (endoplasmic reticulum)

5213. PAS_chr2-1_0199_ERADM2_sec_Ubc6p_Ubc7p_Doa10p_complex
   PAS_chr2-1_0199_misf_G4 => PAS_chr2-1_0199_misf_G5  (endoplasmic reticulum)

5214. PAS_chr2-1_0199_cycle_accumulation
   PAS_chr2-1_0199_misf => PAS_chr2-1_0199_misf2  (endoplasmic reticulum)

5215. PAS chr2-1 0199 cycle accumulation sec acc kar2p complex (PAS_chr2-1_0199_cycle_accumulation_sec_acc_Kar2p_complex)
   80 ATP + 80 H2O + PAS_chr2-1_0199_misf2 => 80 ADP + 80 Phosphate + 80 H+ + PAS_chr2-1_0199_misfolding_acc  (endoplasmic reticulum)

5216. PAS chr2-1 0199 ERAD sec Dsk2p Rad23p Uba1p complex (PAS_chr2-1_0199_ERAD7C_sec_Dsk2p_Rad23p_Uba1p_complex)
   PAS_chr2-1_0199_misf_G6 => PAS_chr2-1_0199_misfolding  (cytoplasm)

5217. PAS_chr2-1_0199_degradation_misfolding_c
   PAS_chr2-1_0199_misfolding => PAS_chr2-1_0199_subunit  (cytoplasm)

5218. r_PAS_chr2-1_0199_subunit_degradation
   369 H2O + 369 ATP + PAS_chr2-1_0199_subunit => 369 H+ + 369 Phosphate + 9 L-Glutamine + 17 L-Glutamate + 369 ADP + 6 L-Methionine + 17 L-Serine + 11 L-Alanine + 20 L-Aspartate + 19 Glycine + 14 L-Asparagine + 9 L-Arginine + 2 L-Tryptophan + 17 L-Phenylalanine + 20 L-Lysine + 14 L-Tyrosine + 16 L-Threonine + 3 L-Cysteine + 28 L-Leucine + 7 L-Histidine + 18 L-Valine + 13 L-Proline + 25 L-Isoleucine  (cytoplasm)

5219. PAS_chr2-1_0199_COPII_TransM_ERGL1B_sec_Sec12p_Sar1p_Sec23p_Sec24p_Bet1p_Bos1p_complex Pre budding complex forming for soluble proteins (PAS_chr2-1_0199_COPII_TransM_ERGL1B_sec_Sec12p_Sar1p_Sec23p_Sec24p_Bet1p_Bos1p_complex)
   H2O + GTP + PAS_chr2-1_0199 => Phosphate + H+ + GDP + PAS_chr2-1_0199_COP_coated  (endoplasmic reticulum)

5220. PAS_chr2-1_0199_COPII_TransM_ERGL1B_sec_Sec12p_Sar1p_Shl23p_Lst1p_Bet1p_Bos1p_complex Pre budding complex forming for soluble proteins (PAS_chr2-1_0199_COPII_TransM_ERGL1B_sec_Sec12p_Sar1p_Shl23p_Lst1p_Bet1p_Bos1p_complex)
   H2O + GTP + PAS_chr2-1_0199 => Phosphate + H+ + GDP + PAS_chr2-1_0199_COP_coated  (endoplasmic reticulum)

5221. PAS_chr2-1_0199 Mature (PAS_chr2-1_0199_Mature)
   PAS_chr2-1_0199 => PAS_chr2-1_0199_mature  (Golgi)

5222. PAS_chr2-1_0212_degradation_misfolding_c
   PAS_chr2-1_0212_misfolding => PAS_chr2-1_0212_subunit  (cytoplasm)

5223. r_PAS_chr2-1_0212_subunit_degradation
   998 H2O + 998 ATP + PAS_chr2-1_0212_subunit => 998 H+ + 998 Phosphate + 29 L-Glutamine + 42 L-Glutamate + 998 ADP + 12 L-Methionine + 60 L-Serine + 41 L-Alanine + 26 L-Aspartate + 50 Glycine + 27 L-Asparagine + 25 L-Arginine + 19 L-Tryptophan + 58 L-Phenylalanine + 38 L-Lysine + 30 L-Tyrosine + 52 L-Threonine + 7 L-Cysteine + 76 L-Leucine + 29 L-Histidine + 65 L-Valine + 36 L-Proline + 47 L-Isoleucine  (cytoplasm)

5224. PAS chr2-1 0212 M8 GLNG Golgi N linked glycosylation I sec Och1p complex (PAS_chr2-1_0212_GLNG_Golgi_N_linked_glycosylation_I_sec_Och1p_complex)
   3 GDP-D-mannose + PAS_chr2-1_0212_M8 => 3 GDP + PAS_chr2-1_0212_M8_GNG_G1  (Golgi)

5225. PAS chr2-1 0212 M8 GLNG Golgi N linked glycosylation II sec MPOLI complex (PAS_chr2-1_0212_GLNG_Golgi_N_linked_glycosylation_II_sec_MPOLI_complex)
   5.4 GDP-D-mannose + PAS_chr2-1_0212_M8_GNG_G1 => 5.4 GDP + PAS_chr2-1_0212_M8_GNG_G2  (Golgi)

5226. PAS chr2-1 0212 M8 GLNG Golgi N linked glycosylation III sec MPoLII complex (PAS_chr2-1_0212_GLNG_Golgi_N_linked_glycosylation_III_sec_MPoLII_complex)
   18 GDP-D-mannose + PAS_chr2-1_0212_M8_GNG_G2 => 18 GDP + PAS_chr2-1_0212_M8_GNG_G3  (Golgi)

5227. PAS chr2-1 0212 M8 GLNG Golgi N linked glycosylation II sec Mnn2pA complex (PAS_chr2-1_0212_GLNG_Golgi_N_linked_glycosylation_II_sec_Mnn2pA_complex)
   0.6 GDP-D-mannose + PAS_chr2-1_0212_M8_GNG_G3 => 0.6 GDP + PAS_chr2-1_0212_M8_GNG_G4  (Golgi)

5228. PAS_chr2-1_0212_M8_GNG_G4 Mature (PAS_chr2-1_0212_Mature)
   PAS_chr2-1_0212_M8_GNG_G4 => PAS_chr2-1_0212_M8_GNG_G4_mature  (Golgi)

5229. PAS chr2-1 0212 M8 GLNG Golgi N linked glycosylation II sec Mnn2pB complex (PAS_chr2-1_0212_GLNG_Golgi_N_linked_glycosylation_II_sec_Mnn2pB_complex)
   0.6 GDP-D-mannose + PAS_chr2-1_0212_M8_GNG_G3 => 0.6 GDP + PAS_chr2-1_0212_M8_GNG_G4  (Golgi)

5230. PAS chr2-1 0212 M8 GLNG Golgi N linked glycosylation II sec Mnn2pC complex (PAS_chr2-1_0212_GLNG_Golgi_N_linked_glycosylation_II_sec_Mnn2pC_complex)
   0.6 GDP-D-mannose + PAS_chr2-1_0212_M8_GNG_G3 => 0.6 GDP + PAS_chr2-1_0212_M8_GNG_G4  (Golgi)

5231. PAS_chr2-1_0226 folding into m (PAS_chr2-1_0226_folding_m)
   PAS_chr2-1_0226_peptide => PAS_chr2-1_0226_folding  (mitochondrion)

5232. CYOOm_no_1_fwd_complex_formation
   PAS_chr4_0018_folding [mitochondrion] + PAS_chr4_0449_folding [mitochondrion] + PAS_chr2-1_0115_folding [cytoplasm] + PAS_chr3_0824_folding [mitochondrion] + PAS_chr3_0615_folding [mitochondrion] + PAS_chr2-1_0363_folding [mitochondrion] + PAS_chr4_0422_folding [cytoplasm] + PAS_chr2-2_0266_folding [mitochondrion] + PAS_chr2-1_0226_folding [mitochondrion] + PAS_chr2-1_0344_folding [mitochondrion] + PAS_chr2-2_0092_folding [mitochondrion] + PAS_chr3_0428_folding [mitochondrion] + PAS_chr3_0745_folding [mitochondrion] + PAS_chr4_0744_folding [mitochondrion] => CYOOm_no_1_fwd_complex [cytoplasm]

5233. PAS_chr2-1_0226 Misfolding (PAS_chr2-1_0226_misfold_m)
   PAS_chr2-1_0226_folding => PAS_chr2-1_0226_misfolding  (mitochondrion)

5234. PAS_chr2-1_0226 Misfolding (PAS_chr2-1_0226_degradation_misfolding_m)
   PAS_chr2-1_0226_misfolding => PAS_chr2-1_0226_subunit  (mitochondrion)

5235. PAS_chr2-1_0230 folding into m (PAS_chr2-1_0230_folding_m)
   PAS_chr2-1_0230_peptide => PAS_chr2-1_0230_folding  (mitochondrion)

5236. PAS_chr2-1_0230 Misfolding (PAS_chr2-1_0230_misfold_m)
   PAS_chr2-1_0230_folding => PAS_chr2-1_0230_misfolding  (mitochondrion)

5237. PAS_chr2-1_0230 Misfolding (PAS_chr2-1_0230_degradation_misfolding_m)
   PAS_chr2-1_0230_misfolding => PAS_chr2-1_0230_subunit  (mitochondrion)

5238. PAS_chr2-1_0235_degradation_misfolding_c
   PAS_chr2-1_0235_misfolding => PAS_chr2-1_0235_subunit  (cytoplasm)